One subsystem of GCF_000349945.1 (allons42/eBiota), a genome-scale metabolic model of an organism or community that the file does not name: 3 reactions and 3 genes.
The model file names no subsystems; reactions are grouped by the subsystem or pathway that their identifiers have in BiGG, VMH, KEGG or MetaCyc, so a group may be only a fragment of its pathway.

reaction | equation | compartment | EC | gene rule | PMID
Aminoacetaldehyde oxidation | Aminoacetaldehyde + H2O + NAD+ → Glycine + 2 H+ + NADH | cytosol | - | WP_015435231.1 | -
Adenosine 5'-phosphosulfate reductase; | Adenosine 5'-phosphosulfate + Reduced thioredoxin → AMP + 2 H+ + Sulfite + Oxidized thioredoxin | cytosol | 1.8.4.10 | WP_015437863.1 | -
Sulfite reductase (NADPH2) | 5 H+ + 3 NADPH + Sulfite → 3 H2O + Hydrogen sulfide + 3 NADP+ | cytosol | 1.8.1.2 | WP_015437861.1 | -

Genes: WP_015435231.1, WP_015437863.1, WP_015437861.1

Subsystem: Sulfur metabolism